A KEGG organism pathway
Organism: Culex pipiens pallens (northern house mosquito) (Eukaryotes > Animals > Insects > Diptera)
Genes are placed on KEGG's reference pathway by orthology. The organism may not use every step.

[Reaction sequence 1]
1. Acetyl-[acyl-carrier protein] + Malonyl-[acyl-carrier protein] => Acetoacetyl-[acp]. Acetyl-[acyl-carrier protein] + Malonyl-[acyl-carrier protein] <=> Acetoacetyl-[acp] + CO2 + Acyl-carrier protein (R04355, EC 2.3.1.179, 2.3.1.85). Catalysed by fatty acid synthase, animal type: FASN3 (120414303), FASN1 (120416311), 120429905, 120429917; 3-oxoacyl-[acyl-carrier-protein] synthase II: 120422046.
2. Acetoacetyl-[acp] => (3R)-3-Hydroxybutanoyl-[acyl-carrier protein]. (3R)-3-Hydroxybutanoyl-[acyl-carrier protein] + NADP+ <=> Acetoacetyl-[acp] + NADPH + H+ (R04533, EC 2.3.1.85). Catalysed by fatty acid synthase, animal type: FASN3, FASN1, 120429905, 120429917.
3. (3R)-3-Hydroxybutanoyl-[acyl-carrier protein] => But-2-enoyl-[acyl-carrier protein]. (3R)-3-Hydroxybutanoyl-[acyl-carrier protein] <=> But-2-enoyl-[acyl-carrier protein] + H2O (R04428, EC 2.3.1.85). Catalysed by fatty acid synthase, animal type: FASN3, FASN1, 120429905, 120429917.
4. But-2-enoyl-[acyl-carrier protein] => Butyryl-[acp]. Butyryl-[acp] + NADP+ <=> But-2-enoyl-[acyl-carrier protein] + NADPH + H+ (R04430, EC 2.3.1.85, 1.3.1.-). Catalysed by fatty acid synthase, animal type: FASN3, FASN1, 120429905, 120429917; mitochondrial enoyl-[acyl-carrier protein] reductase / trans-2-enoyl-CoA reductase: 128093110.
5. Butyryl-[acp] + Malonyl-[acyl-carrier protein] => 3-Oxohexanoyl-[acp]. Butyryl-[acp] + Malonyl-[acyl-carrier protein] <=> 3-Oxohexanoyl-[acp] + CO2 + Acyl-carrier protein (R04952, EC 2.3.1.179, 2.3.1.85). Catalysed by fatty acid synthase, animal type: FASN3, FASN1, 120429905, 120429917; 3-oxoacyl-[acyl-carrier-protein] synthase II: 120422046.
6. 3-Oxohexanoyl-[acp] => (3R)-3-Hydroxyhexanoyl-[acyl-carrier protein]. (3R)-3-Hydroxyhexanoyl-[acyl-carrier protein] + NADP+ <=> 3-Oxohexanoyl-[acp] + NADPH + H+ (R04953, EC 2.3.1.85). Catalysed by fatty acid synthase, animal type: FASN3, FASN1, 120429905, 120429917.
7. (3R)-3-Hydroxyhexanoyl-[acyl-carrier protein] => trans-Hex-2-enoyl-[acp]. (3R)-3-Hydroxyhexanoyl-[acyl-carrier protein] <=> trans-Hex-2-enoyl-[acp] + H2O (R04954, EC 2.3.1.85). Catalysed by fatty acid synthase, animal type: FASN3, FASN1, 120429905, 120429917.
8. trans-Hex-2-enoyl-[acp] => Hexanoyl-[acp]. Hexanoyl-[acp] + NADP+ <=> trans-Hex-2-enoyl-[acp] + NADPH + H+ (R04956, EC 2.3.1.85, 1.3.1.-). Catalysed by fatty acid synthase, animal type: FASN3, FASN1, 120429905, 120429917; mitochondrial enoyl-[acyl-carrier protein] reductase / trans-2-enoyl-CoA reductase: 128093110.
9. Hexanoyl-[acp] + Malonyl-[acyl-carrier protein] => 3-Oxooctanoyl-[acp]. Hexanoyl-[acp] + Malonyl-[acyl-carrier protein] <=> 3-Oxooctanoyl-[acp] + CO2 + Acyl-carrier protein (R04957, EC 2.3.1.179, 2.3.1.85). Catalysed by fatty acid synthase, animal type: FASN3, FASN1, 120429905, 120429917; 3-oxoacyl-[acyl-carrier-protein] synthase II: 120422046.
10. 3-Oxooctanoyl-[acp] => (3R)-3-Hydroxyoctanoyl-[acyl-carrier protein]. (3R)-3-Hydroxyoctanoyl-[acyl-carrier protein] + NADP+ <=> 3-Oxooctanoyl-[acp] + NADPH + H+ (R04536, EC 2.3.1.85). Catalysed by fatty acid synthase, animal type: FASN3, FASN1, 120429905, 120429917.
11. (3R)-3-Hydroxyoctanoyl-[acyl-carrier protein] => trans-Oct-2-enoyl-[acp]. (3R)-3-Hydroxyoctanoyl-[acyl-carrier protein] <=> trans-Oct-2-enoyl-[acp] + H2O (R04537, EC 2.3.1.85). Catalysed by fatty acid synthase, animal type: FASN3, FASN1, 120429905, 120429917.
12. trans-Oct-2-enoyl-[acp] => Octanoyl-[acp]. Octanoyl-[acp] + NADP+ <=> trans-Oct-2-enoyl-[acp] + NADPH + H+ (R04959, EC 2.3.1.85, 1.3.1.-). Catalysed by fatty acid synthase, animal type: FASN3, FASN1, 120429905, 120429917; mitochondrial enoyl-[acyl-carrier protein] reductase / trans-2-enoyl-CoA reductase: 128093110.
13. Octanoyl-[acp] + Malonyl-[acyl-carrier protein] => 3-Oxodecanoyl-[acp]. Octanoyl-[acp] + Malonyl-[acyl-carrier protein] <=> 3-Oxodecanoyl-[acp] + CO2 + Acyl-carrier protein (R04960, EC 2.3.1.179, 2.3.1.85). Catalysed by fatty acid synthase, animal type: FASN3, FASN1, 120429905, 120429917; 3-oxoacyl-[acyl-carrier-protein] synthase II: 120422046.
14. 3-Oxodecanoyl-[acp] => (3R)-3-Hydroxydecanoyl-[acyl-carrier protein]. (3R)-3-Hydroxydecanoyl-[acyl-carrier protein] + NADP+ <=> 3-Oxodecanoyl-[acp] + NADPH (R04534, EC 2.3.1.85). Catalysed by fatty acid synthase, animal type: FASN3, FASN1, 120429905, 120429917.
15. (3R)-3-Hydroxydecanoyl-[acyl-carrier protein] => trans-Dec-2-enoyl-[acp]. (3R)-3-Hydroxydecanoyl-[acyl-carrier protein] <=> trans-Dec-2-enoyl-[acp] + H2O (R04535, EC 2.3.1.85). Catalysed by fatty acid synthase, animal type: FASN3, FASN1, 120429905, 120429917.
16. trans-Dec-2-enoyl-[acp] => Decanoyl-[acp]. Decanoyl-[acp] + NADP+ <=> trans-Dec-2-enoyl-[acp] + NADPH + H+ (R04962, EC 2.3.1.85, 1.3.1.-). Catalysed by fatty acid synthase, animal type: FASN3, FASN1, 120429905, 120429917; mitochondrial enoyl-[acyl-carrier protein] reductase / trans-2-enoyl-CoA reductase: 128093110.
17. Decanoyl-[acp] + Malonyl-[acyl-carrier protein] => 3-Oxododecanoyl-[acp]. Decanoyl-[acp] + Malonyl-[acyl-carrier protein] <=> 3-Oxododecanoyl-[acp] + CO2 + Acyl-carrier protein (R04963, EC 2.3.1.179, 2.3.1.85). Catalysed by fatty acid synthase, animal type: FASN3, FASN1, 120429905, 120429917; 3-oxoacyl-[acyl-carrier-protein] synthase II: 120422046.
18. 3-Oxododecanoyl-[acp] => (3R)-3-Hydroxydodecanoyl-[acyl-carrier protein]. (3R)-3-Hydroxydodecanoyl-[acyl-carrier protein] + NADP+ <=> 3-Oxododecanoyl-[acp] + NADPH + H+ (R04964, EC 2.3.1.85). Catalysed by fatty acid synthase, animal type: FASN3, FASN1, 120429905, 120429917.
19. (3R)-3-Hydroxydodecanoyl-[acyl-carrier protein] => trans-Dodec-2-enoyl-[acp]. (3R)-3-Hydroxydodecanoyl-[acyl-carrier protein] <=> trans-Dodec-2-enoyl-[acp] + H2O (R04965, EC 2.3.1.85). Catalysed by fatty acid synthase, animal type: FASN3, FASN1, 120429905, 120429917.
20. trans-Dodec-2-enoyl-[acp] => Dodecanoyl-[acyl-carrier protein]. Dodecanoyl-[acyl-carrier protein] + NADP+ <=> trans-Dodec-2-enoyl-[acp] + NADPH + H+ (R04725, EC 2.3.1.85, 1.3.1.-). Catalysed by fatty acid synthase, animal type: FASN3, FASN1, 120429905, 120429917; mitochondrial enoyl-[acyl-carrier protein] reductase / trans-2-enoyl-CoA reductase: 128093110.
21. Dodecanoyl-[acyl-carrier protein] + Malonyl-[acyl-carrier protein] => 3-Oxotetradecanoyl-[acp]. Dodecanoyl-[acyl-carrier protein] + Malonyl-[acyl-carrier protein] <=> 3-Oxotetradecanoyl-[acp] + CO2 + Acyl-carrier protein (R04726, EC 2.3.1.179, 2.3.1.85). Catalysed by fatty acid synthase, animal type: FASN3, FASN1, 120429905, 120429917; 3-oxoacyl-[acyl-carrier-protein] synthase II: 120422046.
22. 3-Oxotetradecanoyl-[acp] => (3R)-3-Hydroxytetradecanoyl-[acyl-carrier protein]. (3R)-3-Hydroxytetradecanoyl-[acyl-carrier protein] + NADP+ <=> 3-Oxotetradecanoyl-[acp] + NADPH + H+ (R04566, EC 2.3.1.85). Catalysed by fatty acid synthase, animal type: FASN3, FASN1, 120429905, 120429917.
23. (3R)-3-Hydroxytetradecanoyl-[acyl-carrier protein] => trans-Tetradec-2-enoyl-[acp]. (3R)-3-Hydroxytetradecanoyl-[acyl-carrier protein] <=> trans-Tetradec-2-enoyl-[acp] + H2O (R04568, EC 2.3.1.85). Catalysed by fatty acid synthase, animal type: FASN3, FASN1, 120429905, 120429917.
24. trans-Tetradec-2-enoyl-[acp] => Tetradecanoyl-[acp]. Tetradecanoyl-[acp] + NADP+ <=> trans-Tetradec-2-enoyl-[acp] + NADPH + H+ (R04967, EC 2.3.1.85, 1.3.1.-). Catalysed by fatty acid synthase, animal type: FASN3, FASN1, 120429905, 120429917; mitochondrial enoyl-[acyl-carrier protein] reductase / trans-2-enoyl-CoA reductase: 128093110.
25. Tetradecanoyl-[acp] + Malonyl-[acyl-carrier protein] => 3-Oxohexadecanoyl-[acp]. Tetradecanoyl-[acp] + Malonyl-[acyl-carrier protein] <=> 3-Oxohexadecanoyl-[acp] + CO2 + Acyl-carrier protein (R04968, EC 2.3.1.179, 2.3.1.85). Catalysed by fatty acid synthase, animal type: FASN3, FASN1, 120429905, 120429917; 3-oxoacyl-[acyl-carrier-protein] synthase II: 120422046.
26. 3-Oxohexadecanoyl-[acp] => (3R)-3-Hydroxypalmitoyl-[acyl-carrier protein]. (3R)-3-Hydroxypalmitoyl-[acyl-carrier protein] + NADP+ <=> 3-Oxohexadecanoyl-[acp] + NADPH + H+ (R04543, EC 2.3.1.85). Catalysed by fatty acid synthase, animal type: FASN3, FASN1, 120429905, 120429917.
27. (3R)-3-Hydroxypalmitoyl-[acyl-carrier protein] => trans-Hexadec-2-enoyl-[acp]. (3R)-3-Hydroxypalmitoyl-[acyl-carrier protein] <=> trans-Hexadec-2-enoyl-[acp] + H2O (R04544, EC 2.3.1.85). Catalysed by fatty acid synthase, animal type: FASN3, FASN1, 120429905, 120429917.
28. trans-Hexadec-2-enoyl-[acp] => Hexadecanoyl-[acp]. Hexadecanoyl-[acp] + NADP+ <=> trans-Hexadec-2-enoyl-[acp] + NADPH + H+ (R04970, EC 2.3.1.85, 1.3.1.-). Catalysed by fatty acid synthase, animal type: FASN3, FASN1, 120429905, 120429917; mitochondrial enoyl-[acyl-carrier protein] reductase / trans-2-enoyl-CoA reductase: 128093110.

[Reaction sequence 2]
1. Palmitoyl-CoA => trans-Hexadec-2-enoyl-CoA. Palmitoyl-CoA + FAD <=> trans-Hexadec-2-enoyl-CoA + FADH2 (R01279, EC 1.3.3.6, 1.3.8.7, 1.3.8.9). Catalysed by acyl-CoA oxidase: 120412810, Acox3 (120414657), 120424707, 120432591, 120432593; acyl-CoA dehydrogenase: Mcad (120418023); very long chain acyl-CoA dehydrogenase: Acadvl (120417357), 120417361, 120417378.
2. trans-Hexadec-2-enoyl-CoA <=> (S)-3-Hydroxyhexadecanoyl-CoA. (S)-3-Hydroxyhexadecanoyl-CoA <=> trans-Hexadec-2-enoyl-CoA + H2O (R04738, EC 4.2.1.17). Catalysed by enoyl-CoA hydratase: Echs1 (128093113); enoyl-CoA hydratase / long-chain 3-hydroxyacyl-CoA dehydrogenase: Mtpalpha (120413536).
3. (S)-3-Hydroxyhexadecanoyl-CoA <=> 3-Oxopalmitoyl-CoA. (S)-3-Hydroxyhexadecanoyl-CoA + NAD+ <=> 3-Oxopalmitoyl-CoA + NADH + H+ (R04737, EC 1.1.1.211, 1.1.1.35). Catalysed by 3-hydroxyacyl-CoA dehydrogenase: 120416727, 120416728, 128092763, 128092896; enoyl-CoA hydratase / long-chain 3-hydroxyacyl-CoA dehydrogenase: Mtpalpha.
4. 3-Oxopalmitoyl-CoA <=> Tetradecanoyl-CoA + Acetyl-CoA. Tetradecanoyl-CoA + Acetyl-CoA <=> CoA + 3-Oxopalmitoyl-CoA (R03991, EC 2.3.1.16). Catalysed by acetyl-CoA acyltransferase 2: yip2 (120424982); acetyl-CoA acyltransferase: Mtpbeta (120422673).
5. Tetradecanoyl-CoA => trans-Tetradec-2-enoyl-CoA. Tetradecanoyl-CoA + FAD <=> trans-Tetradec-2-enoyl-CoA + FADH2 (R03990, EC 1.3.3.6, 1.3.8.7, 1.3.8.9). Catalysed by acyl-CoA oxidase: 120412810, Acox3, 120424707, 120432591, 120432593; acyl-CoA dehydrogenase: Mcad; very long chain acyl-CoA dehydrogenase: Acadvl, 120417361, 120417378.
6. trans-Tetradec-2-enoyl-CoA <=> (S)-3-Hydroxytetradecanoyl-CoA. (S)-3-Hydroxytetradecanoyl-CoA <=> trans-Tetradec-2-enoyl-CoA + H2O (R04740, EC 4.2.1.17). Catalysed by enoyl-CoA hydratase: Echs1; enoyl-CoA hydratase / long-chain 3-hydroxyacyl-CoA dehydrogenase: Mtpalpha.
7. (S)-3-Hydroxytetradecanoyl-CoA <=> 3-Oxotetradecanoyl-CoA. (S)-3-Hydroxytetradecanoyl-CoA + NAD+ <=> 3-Oxotetradecanoyl-CoA + NADH (R04739, EC 1.1.1.211, 1.1.1.35). Catalysed by 3-hydroxyacyl-CoA dehydrogenase: 120416727, 120416728, 128092763, 128092896; enoyl-CoA hydratase / long-chain 3-hydroxyacyl-CoA dehydrogenase: Mtpalpha.
8. 3-Oxotetradecanoyl-CoA <=> Lauroyl-CoA + Acetyl-CoA. Lauroyl-CoA + Acetyl-CoA <=> CoA + 3-Oxotetradecanoyl-CoA (R03858, EC 2.3.1.16). Catalysed by acetyl-CoA acyltransferase 2: yip2; acetyl-CoA acyltransferase: Mtpbeta.
9. Lauroyl-CoA => 2-trans-Dodecenoyl-CoA. Lauroyl-CoA + FAD <=> 2-trans-Dodecenoyl-CoA + FADH2 (R03857, EC 1.3.3.6, 1.3.8.7). Catalysed by acyl-CoA oxidase: 120412810, Acox3, 120424707, 120432591, 120432593; acyl-CoA dehydrogenase: Mcad.
10. 2-trans-Dodecenoyl-CoA <=> (S)-3-Hydroxydodecanoyl-CoA. (S)-3-Hydroxydodecanoyl-CoA <=> 2-trans-Dodecenoyl-CoA + H2O (R04170, EC 4.2.1.17). Catalysed by enoyl-CoA hydratase: Echs1; enoyl-CoA hydratase / long-chain 3-hydroxyacyl-CoA dehydrogenase: Mtpalpha.
11. (S)-3-Hydroxydodecanoyl-CoA <=> 3-Oxododecanoyl-CoA. (S)-3-Hydroxydodecanoyl-CoA + NAD+ <=> 3-Oxododecanoyl-CoA + NADH + H+ (R04741, EC 1.1.1.211, 1.1.1.35). Catalysed by 3-hydroxyacyl-CoA dehydrogenase: 120416727, 120416728, 128092763, 128092896; enoyl-CoA hydratase / long-chain 3-hydroxyacyl-CoA dehydrogenase: Mtpalpha.
12. 3-Oxododecanoyl-CoA <=> Decanoyl-CoA + Acetyl-CoA. Decanoyl-CoA + Acetyl-CoA <=> CoA + 3-Oxododecanoyl-CoA (R04742, EC 2.3.1.16). Catalysed by acetyl-CoA acyltransferase 2: yip2; acetyl-CoA acyltransferase: Mtpbeta.
13. Decanoyl-CoA => trans-Dec-2-enoyl-CoA. Decanoyl-CoA + FAD <=> trans-Dec-2-enoyl-CoA + FADH2 (R04754, EC 1.3.3.6, 1.3.8.7). Catalysed by acyl-CoA oxidase: 120412810, Acox3, 120424707, 120432591, 120432593; acyl-CoA dehydrogenase: Mcad.
14. trans-Dec-2-enoyl-CoA <=> (S)-Hydroxydecanoyl-CoA. (S)-Hydroxydecanoyl-CoA <=> trans-Dec-2-enoyl-CoA + H2O (R04744, EC 4.2.1.17). Catalysed by enoyl-CoA hydratase: Echs1; enoyl-CoA hydratase / long-chain 3-hydroxyacyl-CoA dehydrogenase: Mtpalpha.
15. (S)-Hydroxydecanoyl-CoA <=> 3-Oxodecanoyl-CoA. (S)-Hydroxydecanoyl-CoA + NAD+ <=> 3-Oxodecanoyl-CoA + NADH + H+ (R04743, EC 1.1.1.211, 1.1.1.35). Catalysed by 3-hydroxyacyl-CoA dehydrogenase: 120416727, 120416728, 128092763, 128092896; enoyl-CoA hydratase / long-chain 3-hydroxyacyl-CoA dehydrogenase: Mtpalpha.
16. 3-Oxodecanoyl-CoA <=> Octanoyl-CoA + Acetyl-CoA. Octanoyl-CoA + Acetyl-CoA <=> CoA + 3-Oxodecanoyl-CoA (R03778, EC 2.3.1.16). Catalysed by acetyl-CoA acyltransferase 2: yip2; acetyl-CoA acyltransferase: Mtpbeta.
17. Octanoyl-CoA => trans-Oct-2-enoyl-CoA. Octanoyl-CoA + FAD <=> trans-Oct-2-enoyl-CoA + FADH2 (R03777, EC 1.3.3.6, 1.3.8.7). Catalysed by acyl-CoA oxidase: 120412810, Acox3, 120424707, 120432591, 120432593; acyl-CoA dehydrogenase: Mcad.
18. trans-Oct-2-enoyl-CoA <=> (S)-3-Hydroxyoctanoyl-CoA. (S)-3-Hydroxyoctanoyl-CoA <=> trans-Oct-2-enoyl-CoA + H2O (R04746, EC 4.2.1.17). Catalysed by enoyl-CoA hydratase: Echs1; enoyl-CoA hydratase / long-chain 3-hydroxyacyl-CoA dehydrogenase: Mtpalpha.
19. (S)-3-Hydroxyoctanoyl-CoA <=> 3-Oxooctanoyl-CoA. (S)-3-Hydroxyoctanoyl-CoA + NAD+ <=> 3-Oxooctanoyl-CoA + NADH + H+ (R04745, EC 1.1.1.211, 1.1.1.35). Catalysed by 3-hydroxyacyl-CoA dehydrogenase: 120416727, 120416728, 128092763, 128092896; enoyl-CoA hydratase / long-chain 3-hydroxyacyl-CoA dehydrogenase: Mtpalpha.
20. 3-Oxooctanoyl-CoA <=> Hexanoyl-CoA + Acetyl-CoA. Hexanoyl-CoA + Acetyl-CoA <=> CoA + 3-Oxooctanoyl-CoA (R04747, EC 2.3.1.16). Catalysed by acetyl-CoA acyltransferase 2: yip2; acetyl-CoA acyltransferase: Mtpbeta.
21. Hexanoyl-CoA => trans-Hex-2-enoyl-CoA. Hexanoyl-CoA + FAD <=> trans-Hex-2-enoyl-CoA + FADH2 (R04751, EC 1.3.3.6, 1.3.8.1, 1.3.8.5, 1.3.8.7). Catalysed by acyl-CoA oxidase: 120412810, Acox3, 120424707, 120432591, 120432593; butyryl-CoA dehydrogenase: 120414588, 120424394, 120424395; acyl-CoA dehydrogenase: Mcad; short-chain 2-methylacyl-CoA dehydrogenase: 120428341.
22. trans-Hex-2-enoyl-CoA <=> (S)-Hydroxyhexanoyl-CoA. (S)-Hydroxyhexanoyl-CoA <=> trans-Hex-2-enoyl-CoA + H2O (R04749, EC 4.2.1.17). Catalysed by enoyl-CoA hydratase: Echs1; enoyl-CoA hydratase / long-chain 3-hydroxyacyl-CoA dehydrogenase: Mtpalpha.
23. (S)-Hydroxyhexanoyl-CoA <=> 3-Oxohexanoyl-CoA. (S)-Hydroxyhexanoyl-CoA + NAD+ <=> 3-Oxohexanoyl-CoA + NADH + H+ (R04748, EC 1.1.1.211, 1.1.1.35). Catalysed by 3-hydroxyacyl-CoA dehydrogenase: 120416727, 120416728, 128092763, 128092896; enoyl-CoA hydratase / long-chain 3-hydroxyacyl-CoA dehydrogenase: Mtpalpha.
24. 3-Oxohexanoyl-CoA <=> Butanoyl-CoA + Acetyl-CoA. Acetyl-CoA + Butanoyl-CoA <=> CoA + 3-Oxohexanoyl-CoA (R01177, EC 2.3.1.16, 2.3.1.9). Catalysed by acetyl-CoA C-acetyltransferase: Acat2 (120413065), Acat1 (120421686); acetyl-CoA acyltransferase 2: yip2; acetyl-CoA acyltransferase: Mtpbeta.
25. Butanoyl-CoA <=> Crotonoyl-CoA. Butanoyl-CoA + FAD <=> FADH2 + Crotonoyl-CoA (R01175, EC 1.3.3.6, 1.3.8.1, 1.3.8.7). Catalysed by acyl-CoA oxidase: 120412810, Acox3, 120424707, 120432591, 120432593; butyryl-CoA dehydrogenase: 120414588, 120424394, 120424395; acyl-CoA dehydrogenase: Mcad; short-chain 2-methylacyl-CoA dehydrogenase: 120428341.
26. Crotonoyl-CoA <=> (S)-3-Hydroxybutanoyl-CoA. (S)-3-Hydroxybutanoyl-CoA <=> Crotonoyl-CoA + H2O (R03026, EC 4.2.1.17). Catalysed by enoyl-CoA hydratase: Echs1; enoyl-CoA hydratase / long-chain 3-hydroxyacyl-CoA dehydrogenase: Mtpalpha.
27. (S)-3-Hydroxybutanoyl-CoA <=> Acetoacetyl-CoA. (S)-3-Hydroxybutanoyl-CoA + NAD+ <=> Acetoacetyl-CoA + NADH + H+ (R01975, EC 1.1.1.35). Catalysed by 3-hydroxyacyl-CoA dehydrogenase: 120416727, 120416728, 128092763, 128092896.
28. Acetoacetyl-CoA <=> Acetyl-CoA. 2 Acetyl-CoA <=> CoA + Acetoacetyl-CoA (R00238, EC 2.3.1.16, 2.3.1.9). Catalysed by acetyl-CoA C-acetyltransferase: Acat2, Acat1; acetyl-CoA acyltransferase 2: yip2; acetyl-CoA acyltransferase: Mtpbeta.

[Reaction sequence 3]
1. Acyl-CoA + Acetyl-CoA => 3-Oxoacyl-CoA. Acyl-CoA + Acetyl-CoA <=> CoA + 3-Oxoacyl-CoA (R00391, EC 2.3.1.16). Catalysed by acetyl-CoA acyltransferase 2: yip2; acetyl-CoA acyltransferase: Mtpbeta.
2. 3-Oxoacyl-CoA => (3S)-3-Hydroxyacyl-CoA. (3S)-3-Hydroxyacyl-CoA + NAD+ <=> 3-Oxoacyl-CoA + NADH + H+ (R01778, EC 1.1.1.211, 1.1.1.35). Catalysed by 3-hydroxyacyl-CoA dehydrogenase: 120416727, 120416728, 128092763, 128092896; enoyl-CoA hydratase / long-chain 3-hydroxyacyl-CoA dehydrogenase: Mtpalpha.
3. (3S)-3-Hydroxyacyl-CoA => trans-2,3-Dehydroacyl-CoA. (3S)-3-Hydroxyacyl-CoA <=> trans-2,3-Dehydroacyl-CoA + H2O (R02685, EC 4.2.1.17). Catalysed by enoyl-CoA hydratase: Echs1; enoyl-CoA hydratase / long-chain 3-hydroxyacyl-CoA dehydrogenase: Mtpalpha.
4. trans-2,3-Dehydroacyl-CoA => Acyl-CoA. Acyl-CoA + NADP+ <=> trans-2,3-Dehydroacyl-CoA + NADPH + H+ (R07162, EC 1.3.1.38). Catalysed by mitochondrial enoyl-[acyl-carrier protein] reductase / trans-2-enoyl-CoA reductase: 128093110.
5. From the substrate of step 1: Butanoyl-CoA + Acetyl-CoA <=> 3-Oxohexanoyl-CoA. Reaction R01177 (Acat2, Acat1, yip2, Mtpbeta), as in step 24 of reaction sequence 2.
6. 3-Oxohexanoyl-CoA <=> (S)-Hydroxyhexanoyl-CoA. Reaction R04748 (120416727, 120416728, 128092763, 128092896, Mtpalpha), as in step 23 of reaction sequence 2.
7. (S)-Hydroxyhexanoyl-CoA <=> trans-Hex-2-enoyl-CoA. Reaction R04749 (Echs1, Mtpalpha), as in step 22 of reaction sequence 2.
8. trans-Hex-2-enoyl-CoA => Hexanoyl-CoA. trans-Hex-2-enoyl-CoA + NADPH + H+ <=> Hexanoyl-CoA + NADP+ (R06985, EC 1.3.1.38). Catalysed by mitochondrial enoyl-[acyl-carrier protein] reductase / trans-2-enoyl-CoA reductase: 128093110.
9. Hexanoyl-CoA + Acetyl-CoA <=> 3-Oxooctanoyl-CoA. Reaction R04747 (yip2, Mtpbeta), as in step 20 of reaction sequence 2.
10. 3-Oxooctanoyl-CoA <=> (S)-3-Hydroxyoctanoyl-CoA. Reaction R04745 (120416727, 120416728, 128092763, 128092896, Mtpalpha), as in step 19 of reaction sequence 2.
11. (S)-3-Hydroxyoctanoyl-CoA <=> trans-Oct-2-enoyl-CoA. Reaction R04746 (Echs1, Mtpalpha), as in step 18 of reaction sequence 2.
12. trans-Oct-2-enoyl-CoA => Octanoyl-CoA. Octanoyl-CoA + NADP+ <=> trans-Oct-2-enoyl-CoA + NADPH + H+ (R03776, EC 1.3.1.38). Catalysed by mitochondrial enoyl-[acyl-carrier protein] reductase / trans-2-enoyl-CoA reductase: 128093110.
13. Octanoyl-CoA + Acetyl-CoA <=> 3-Oxodecanoyl-CoA. Reaction R03778 (yip2, Mtpbeta), as in step 16 of reaction sequence 2.
14. 3-Oxodecanoyl-CoA <=> (S)-Hydroxydecanoyl-CoA. Reaction R04743 (120416727, 120416728, 128092763, 128092896, Mtpalpha), as in step 15 of reaction sequence 2.
15. (S)-Hydroxydecanoyl-CoA <=> trans-Dec-2-enoyl-CoA. Reaction R04744 (Echs1, Mtpalpha), as in step 14 of reaction sequence 2.
16. trans-Dec-2-enoyl-CoA => Decanoyl-CoA. Decanoyl-CoA + NADP+ <=> trans-Dec-2-enoyl-CoA + NADPH + H+ (R04753, EC 1.3.1.38). Catalysed by mitochondrial enoyl-[acyl-carrier protein] reductase / trans-2-enoyl-CoA reductase: 128093110.
17. Decanoyl-CoA + Acetyl-CoA <=> 3-Oxododecanoyl-CoA. Reaction R04742 (yip2, Mtpbeta), as in step 12 of reaction sequence 2.
18. 3-Oxododecanoyl-CoA <=> (S)-3-Hydroxydodecanoyl-CoA. Reaction R04741 (120416727, 120416728, 128092763, 128092896, Mtpalpha), as in step 11 of reaction sequence 2.
19. (S)-3-Hydroxydodecanoyl-CoA <=> 2-trans-Dodecenoyl-CoA. Reaction R04170 (Echs1, Mtpalpha), as in step 10 of reaction sequence 2.
20. 2-trans-Dodecenoyl-CoA => Lauroyl-CoA. Lauroyl-CoA + NADP+ <=> 2-trans-Dodecenoyl-CoA + NADPH + H+ (R03856, EC 1.3.1.38). Catalysed by mitochondrial enoyl-[acyl-carrier protein] reductase / trans-2-enoyl-CoA reductase: 128093110.
21. Lauroyl-CoA + Acetyl-CoA <=> 3-Oxotetradecanoyl-CoA. Reaction R03858 (yip2, Mtpbeta), as in step 8 of reaction sequence 2.
22. 3-Oxotetradecanoyl-CoA <=> (S)-3-Hydroxytetradecanoyl-CoA. Reaction R04739 (120416727, 120416728, 128092763, 128092896, Mtpalpha), as in step 7 of reaction sequence 2.
23. (S)-3-Hydroxytetradecanoyl-CoA <=> trans-Tetradec-2-enoyl-CoA. Reaction R04740 (Echs1, Mtpalpha), as in step 6 of reaction sequence 2.
24. trans-Tetradec-2-enoyl-CoA => Tetradecanoyl-CoA. Tetradecanoyl-CoA + NADP+ <=> trans-Tetradec-2-enoyl-CoA + NADPH + H+ (R03989, EC 1.3.1.38). Catalysed by mitochondrial enoyl-[acyl-carrier protein] reductase / trans-2-enoyl-CoA reductase: 128093110.
25. Tetradecanoyl-CoA + Acetyl-CoA <=> 3-Oxopalmitoyl-CoA. Reaction R03991 (yip2, Mtpbeta), as in step 4 of reaction sequence 2.
26. 3-Oxopalmitoyl-CoA <=> (S)-3-Hydroxyhexadecanoyl-CoA. Reaction R04737 (120416727, 120416728, 128092763, 128092896, Mtpalpha), as in step 3 of reaction sequence 2.
27. (S)-3-Hydroxyhexadecanoyl-CoA <=> trans-Hexadec-2-enoyl-CoA. Reaction R04738 (Echs1, Mtpalpha), as in step 2 of reaction sequence 2.
28. trans-Hexadec-2-enoyl-CoA => Palmitoyl-CoA. Palmitoyl-CoA + NADP+ <=> trans-Hexadec-2-enoyl-CoA + NADPH + H+ (R01278, EC 1.3.1.38). Catalysed by mitochondrial enoyl-[acyl-carrier protein] reductase / trans-2-enoyl-CoA reductase: 128093110.

[Reaction sequence 4]
1. (6Z,9Z,12Z,15Z,18Z,21Z)-Tetracosahexaenoyl-CoA => (2E,6Z,9Z,12Z,15Z,18Z,21Z)-Tetracosaheptaenoyl-CoA. (6Z,9Z,12Z,15Z,18Z,21Z)-Tetracosahexaenoyl-CoA + Oxygen <=> (2E,6Z,9Z,12Z,15Z,18Z,21Z)-Tetracosaheptaenoyl-CoA + Hydrogen peroxide (R07934, EC 1.3.3.6). Catalysed by acyl-CoA oxidase: 120412810, Acox3, 120424707, 120432591, 120432593.
2. (2E,6Z,9Z,12Z,15Z,18Z,21Z)-Tetracosaheptaenoyl-CoA => (3R,6Z,9Z,12Z,15Z,18Z,21Z)-3-Hydroxytetracosahexaenoyl-CoA. (3R,6Z,9Z,12Z,15Z,18Z,21Z)-3-Hydroxytetracosahexaenoyl-CoA <=> (2E,6Z,9Z,12Z,15Z,18Z,21Z)-Tetracosaheptaenoyl-CoA + H2O (R07935, EC 4.2.1.119). Catalysed by (3R)-3-hydroxyacyl-CoA dehydrogenase / 3a,7a,12a-trihydroxy-5b-cholest-24-enoyl-CoA hydratase / enoyl-CoA hydratase 2: 120414661.
3. (3R,6Z,9Z,12Z,15Z,18Z,21Z)-3-Hydroxytetracosahexaenoyl-CoA => (6Z,9Z,12Z,15Z,18Z,21Z)-3-Oxotetracosahexaenoyl-CoA. (3R,6Z,9Z,12Z,15Z,18Z,21Z)-3-Hydroxytetracosahexaenoyl-CoA + NAD+ <=> (6Z,9Z,12Z,15Z,18Z,21Z)-3-Oxotetracosahexaenoyl-CoA + NADH + H+ (R07936, EC 1.1.1.-). Catalysed by (3R)-3-hydroxyacyl-CoA dehydrogenase / 3a,7a,12a-trihydroxy-5b-cholest-24-enoyl-CoA hydratase / enoyl-CoA hydratase 2: 120414661.
4. (6Z,9Z,12Z,15Z,18Z,21Z)-3-Oxotetracosahexaenoyl-CoA => (4Z,7Z,10Z,13Z,16Z,19Z)-Docosahexaenoyl-CoA. (4Z,7Z,10Z,13Z,16Z,19Z)-Docosahexaenoyl-CoA + Acetyl-CoA <=> CoA + (6Z,9Z,12Z,15Z,18Z,21Z)-3-Oxotetracosahexaenoyl-CoA (R07937, EC 2.3.1.176). Catalysed by sterol carrier protein 2: ScpX (120412653).
5. New starting compound: (6Z,9Z,12Z,15Z,18Z)-Tetracosapentaenoyl-CoA => (2E,6Z,9Z,12Z,15Z,18Z)-Tetracosahexaenoyl-CoA. (6Z,9Z,12Z,15Z,18Z)-Tetracosapentaenoyl-CoA + Oxygen <=> (2E,6Z,9Z,12Z,15Z,18Z)-Tetracosahexaenoyl-CoA + Hydrogen peroxide (R07950, EC 1.3.3.6). Catalysed by acyl-CoA oxidase: 120412810, Acox3, 120424707, 120432591, 120432593.
6. (2E,6Z,9Z,12Z,15Z,18Z)-Tetracosahexaenoyl-CoA => (3R,6Z,9Z,12Z,15Z,18Z)-3-Hydroxytetracosapentaenoyl-CoA. (3R,6Z,9Z,12Z,15Z,18Z)-3-Hydroxytetracosapentaenoyl-CoA <=> (2E,6Z,9Z,12Z,15Z,18Z)-Tetracosahexaenoyl-CoA + H2O (R07951, EC 4.2.1.119). Catalysed by (3R)-3-hydroxyacyl-CoA dehydrogenase / 3a,7a,12a-trihydroxy-5b-cholest-24-enoyl-CoA hydratase / enoyl-CoA hydratase 2: 120414661.
7. (3R,6Z,9Z,12Z,15Z,18Z)-3-Hydroxytetracosapentaenoyl-CoA => (6Z,9Z,12Z,15Z,18Z)-3-Oxotetracosapentaenoyl-CoA. (3R,6Z,9Z,12Z,15Z,18Z)-3-Hydroxytetracosapentaenoyl-CoA + NAD+ <=> (6Z,9Z,12Z,15Z,18Z)-3-Oxotetracosapentaenoyl-CoA + NADH + H+ (R07952, EC 1.1.1.-). Catalysed by (3R)-3-hydroxyacyl-CoA dehydrogenase / 3a,7a,12a-trihydroxy-5b-cholest-24-enoyl-CoA hydratase / enoyl-CoA hydratase 2: 120414661.
8. (6Z,9Z,12Z,15Z,18Z)-3-Oxotetracosapentaenoyl-CoA => (4Z,7Z,10Z,13Z,16Z)-Docosapentaenoyl-CoA. (4Z,7Z,10Z,13Z,16Z)-Docosapentaenoyl-CoA + Acetyl-CoA <=> CoA + (6Z,9Z,12Z,15Z,18Z)-3-Oxotetracosapentaenoyl-CoA (R07953, EC 2.3.1.176). Catalysed by sterol carrier protein 2: ScpX.

[Reaction sequence 5]
1. Acetyl-CoA => Malonyl-CoA. ATP + Acetyl-CoA + HCO3- <=> ADP + Orthophosphate + Malonyl-CoA (R00742, EC 6.4.1.2). Catalysed by acetyl-CoA carboxylase / biotin carboxylase 1: ACC (120422293).
2. Malonyl-CoA => Malonyl-[acyl-carrier protein]. Malonyl-CoA + Acyl-carrier protein <=> CoA + Malonyl-[acyl-carrier protein] (R01626, EC 2.3.1.39, 2.3.1.85). Catalysed by [acyl-carrier-protein] S-malonyltransferase: beg (120424198); fatty acid synthase, animal type: FASN3, FASN1, 120429905, 120429917.
3. From the substrate of step 1: Acetyl-CoA => Acetyl-[acyl-carrier protein]. Acetyl-CoA + Acyl-carrier protein <=> CoA + Acetyl-[acyl-carrier protein] (R01624, EC 2.3.1.85). Catalysed by fatty acid synthase, animal type: FASN3, FASN1, 120429905, 120429917.
4. Acetyl-[acyl-carrier protein] + Malonyl-[acyl-carrier protein] => Acetoacetyl-[acp]. Reaction R04355 (FASN3, FASN1, 120429905, 120429917, 120422046), as in step 1 of reaction sequence 1.

[Further reactions]
  Hexadecanoic acid => Palmitoyl-CoA. ATP + Hexadecanoic acid + CoA <=> AMP + Palmitoyl-CoA + Diphosphate (R01280, EC 6.2.1.3). Catalysed by long-chain-fatty-acid---CoA ligase: Acsl (120417055), 120423486; long-chain-fatty-acid---CoA ligase: bgm (120414556).
  Hexadecanoyl-[acp] => Hexadecanoic acid. Hexadecanoyl-[acp] + H2O <=> Acyl-carrier protein + Hexadecanoic acid (R01706, EC 2.3.1.85). Catalysed by fatty acid synthase, animal type: FASN3, FASN1, 120429905, 120429917.
  Hexadecanoyl-[acp] => 3-Oxostearoyl-[acp]. Hexadecanoyl-[acp] + Malonyl-[acyl-carrier protein] <=> 3-Oxostearoyl-[acp] + Acyl-carrier protein + CO2 (R07762, EC 2.3.1.179, 2.3.1.199). Catalysed by 3-oxoacyl-[acyl-carrier-protein] synthase II: 120422046; elongation of very long chain fatty acids protein 6: Baldspot (120424487).
  Palmitoyl-CoA => Hexadecanoic acid. Palmitoyl-CoA + H2O <=> CoA + Hexadecanoic acid (R01274, EC 3.1.2.22). Catalysed by palmitoyl-protein thioesterase: Ppt2 (120416875), Ppt1 (120417102).
  Palmitoyl-CoA => 3-Oxostearoyl-CoA. Malonyl-CoA + Palmitoyl-CoA <=> 3-Oxostearoyl-CoA + CoA + CO2 (R07758, EC 2.3.1.199). Catalysed by elongation of very long chain fatty acids protein 6: Baldspot.
  3-Oxostearoyl-CoA => 3-Hydroxyoctadecanoyl-CoA. 3-Oxostearoyl-CoA + NADPH + H+ <=> 3-Hydroxyoctadecanoyl-CoA + NADP+ (R07759, EC 1.1.1.330). Catalysed by 17beta-estradiol 17-dehydrogenase / very-long-chain 3-oxoacyl-CoA reductase: 120412655, 120412656, 120412657, 120412658, 120412681, 120412695, 120415891, spidey (120416109), 120417649, 120420893, 120432159, 120432202.
  3-Hydroxyoctadecanoyl-CoA => (2E)-Octadecenoyl-CoA. 3-Hydroxyoctadecanoyl-CoA <=> (2E)-Octadecenoyl-CoA + H2O (R07760, EC 4.2.1.134). Catalysed by very-long-chain (3R)-3-hydroxyacyl-CoA dehydratase: 120419716, 120419718, 120424007, 120424008.
  (2E)-Octadecenoyl-CoA => Stearoyl-CoA. (2E)-Octadecenoyl-CoA + NADPH + H+ <=> Stearoyl-CoA + NADP+ (R07761, EC 1.3.1.93). Catalysed by very-long-chain enoyl-CoA reductase: Sc2 (120414909).
  Links Stearoyl-CoA and Oleoyl-CoA. Stearoyl-CoA + 2 Ferrocytochrome b5 + Oxygen + 2 H+ <=> Oleoyl-CoA + 2 Ferricytochrome b5 + 2 H2O (R02222, EC 1.14.19.1). Catalysed by stearoyl-CoA desaturase (Delta-9 desaturase): 120416481, 120423294, 120423295, 120423825, 120423842, 120423846, 120430267.
  L-Palmitoylcarnitine => Palmitoyl-CoA. Palmitoyl-CoA + L-Carnitine <=> CoA + L-Palmitoylcarnitine (R01923, EC 2.3.1.21). Catalysed by carnitine O-palmitoyltransferase 1, liver isoform: whd (120416296); carnitine O-palmitoyltransferase 2: CPT2 (120428257).
  Malonate => Malonyl-CoA. ATP + Malonate + CoA <=> AMP + Diphosphate + Malonyl-CoA (R12300, EC 6.2.1.76, 6.2.1.-). Catalysed by malonyl-CoA/methylmalonyl-CoA synthetase: Acsf3 (128092894).

[Other genes on the map]
  120418799: elongation of very long chain fatty acids protein 1-like [K10247; EC 2.3.1.199]
  120415344: elongation of very long chain fatty acids protein AAEL008004-like [K10249; EC 2.3.1.199]
  120415397: elongation of very long chain fatty acids protein AAEL008004-like [K10249; EC 2.3.1.199]
  120418798: elongation of very long chain fatty acids protein 4-like [K10249; EC 2.3.1.199]
  bond (120421298): elongation of very long chain fatty acids protein 4 [K10249; EC 2.3.1.199]
  120423367: elongation of very long chain fatty acids protein AAEL008004-like [K10249; EC 2.3.1.199]
  120424481: elongation of very long chain fatty acids protein 4-like [K10249; EC 2.3.1.199]
  120427103: elongation of very long chain fatty acids protein AAEL008004-like [K10249; EC 2.3.1.199]
  120428400: elongation of very long chain fatty acids protein 7-like [K10249; EC 2.3.1.199]
  120431895: elongation of very long chain fatty acids protein 4-like [K10249; EC 2.3.1.199]
  120412768: elongation of very long chain fatty acids protein [K10250; EC 2.3.1.199]
  120418800: elongation of very long chain fatty acids protein AAEL008004-like [K10250; EC 2.3.1.199]
  120420316: elongation of very long chain fatty acids protein AAEL008004-like [K10250; EC 2.3.1.199]
  120420428: elongation of very long chain fatty acids protein 7 [K10250; EC 2.3.1.199]
  sit (120421294): elongation of very long chain fatty acids protein AAEL008004 [K10250; EC 2.3.1.199]
  120423379: elongation of very long chain fatty acids protein 7-like [K10250; EC 2.3.1.199]
  120429045: elongation of very long chain fatty acids protein 7-like isoform X2 [K10250; EC 2.3.1.199]
  120429624: elongation of very long chain fatty acids protein AAEL008004 [K10250; EC 2.3.1.199]
  Elovl7 (120429627): elongation of very long chain fatty acids protein isoform X1 [K10250; EC 2.3.1.199]
  120430351: elongation of very long chain fatty acids protein AAEL008004 isoform X1 [K10250; EC 2.3.1.199]
  120424565: estradiol 17-beta-dehydrogenase 8 [K13370; EC 1.1.1.62, 1.1.1.239]

Name of this pathway: Fatty acid metabolism - Culex pipiens pallens (northern house mosquito)
KEGG pathway cpii01212
Class: Pathway map

[Modules complete in this genome]
  beta-Oxidation, acyl-CoA synthesis (M00086)
  Fatty acid elongation in endoplasmic reticulum (M00415)
  Fatty acid biosynthesis, initiation (M00082)
  Fatty acid biosynthesis, elongation (M00083)
  Fatty acid elongation in mitochondria (M00085)
  beta-Oxidation (M00087)
  beta-Oxidation, peroxisome, VLCFA (M00861)

[Related pathways]
  Citrate cycle (TCA cycle)
